N-glycan degradation in Salmonella enterica subsp enterica serovar Agona str 71 E 05
Subsystem of AGORA2 Salmonella enterica subsp enterica serovar Agona str 71 E 05, a genome-scale metabolic model of Salmonella enterica subsp enterica serovar Agona str 71 E 05, version 2.01. It holds 8 reactions and 9 genes.

1. alpha-L-fucoside fucohydrolase
   alpha-L-Fucoside + H2O <-> L-fucose + alcohol  (cytosol)
   Genes: WP_000024783.1

2. CMP-N-acetylneuraminate:alpha-N-acetylneuraminyl-2,3-beta-D-galactoside alpha-2,8-N-acetylneuraminyltransferase
   CMP-N-acetyl-beta-neuraminate(2-) + alpha-N-acetylneuraminosyl-(2->3)-beta-D-galactosyl-(1->4)-beta-D-glucosylceramide(1-) <-> CMP + GD3 + H+  (cytosol)
   Genes: SA71_RS03885 or WP_000348074.1

3. CMP-N-acetylneuraminate:alpha-N-acetylneuraminyl-2,3-beta-D-galactoside alpha-2,8-N-acetylneuraminyltransferase
   alpha-N-Acetylneuraminyl-2,3-beta-D-galactosyl-R + CMP-N-acetyl-beta-neuraminate(2-) <-> alpha-N-Acetylneuraminyl-2,8-alpha-N-acetylneuraminyl-2,3-beta-D- galactosyl-R + CMP + H+  (cytosol)
   Genes: WP_000348074.1 or SA71_RS03885

4. Acylneuraminyl hydrolase
   N-acetylneuraminate + GT1b <-> GQ1 + H2O  (cytosol)
   Genes: WP_000871527.1 or SA71_RS07305

5. Acylneuraminyl hydrolase
   N-acetylneuraminate + D-galactosyl-N-acylsphingosine + H+ <-> N-Acetylneuraminyl-Galactosylceramide + H2O  (cytosol)
   Genes: SA71_RS07305 or WP_000871527.1

6. beta-L-galactose-1-phosphate phosphohydrolase
   D-galactopyranose 1-phosphate + H2O <-> L-Galactose + phosphate  (cytosol)
   Genes: WP_000830109.1

7. Dolichyl-beta-D-mannosyl-phosphate dolichylphosphohydrolase
   Dolichyl phosphate D-mannose, human liver homolog + 10 H2O <-> dolichyl phosphate(2-) + 10 H+ + 10 D-Mannose  (cytosol)
   Genes: WP_000595626.1

8. UDP-alpha-D-galactose:D-galactosyl-(1->4)-beta-D-glucosyl-R 3-beta-galactosyltransferase
   D-Galactosyl-1,4-beta-D-glucosyl-R + UDP-D-galactose(2-) <-> D-Galactosyl-1,3-beta-D-galactosyl-1,4-beta-D-glucosyl-R + H+ + UDP  (cytosol)
   Genes: SA71_RS20790 or WP_000741214.1